A KEGG organism pathway
Organism: Enterobacter cloacae ECNIH4 (Prokaryotes > Bacteria > Enterobacteria > Enterobacter)
Genes are placed on KEGG's reference pathway by orthology. The organism may not use every step.

Genes
ECNIH4_13000: endonuclease III [K10773; EC 3.2.2.-, 4.2.99.18]
ECNIH4_06000: uracil-DNA glycosylase [K03648; EC 3.2.2.27]
ECNIH4_04100: adenine glycosylase [K03575; EC 3.2.2.31]
ECNIH4_00720: formamidopyrimidine-DNA glycosylase [K10563; EC 3.2.2.23, 4.2.99.18]
ECNIH4_16095: endonuclease VIII [K05522; EC 3.2.2.-, 4.2.99.18]
ECNIH4_07890: 3-methyladenine DNA glycosylase [K01247; EC 3.2.2.21]
ECNIH4_01085: 3-methyladenine DNA glycosylase [K01246; EC 3.2.2.20]
ECNIH4_03545: formamidopyrimidine-DNA glycosylase [K03649; EC 3.2.2.28]
ECNIH4_13650: hypothetical protein [K01142; EC 3.1.11.2]
ECNIH4_07570: endonuclease IV [K01151; EC 3.1.21.2]
ECNIH4_22570: DNA polymerase I [K02335; EC 2.7.7.7]
ECNIH4_04470: ssDNA exonuclease RecJ [K07462; EC 3.1.-.-]
ligB (ECNIH4_00665): NAD-dependent DNA ligase LigB [K01972; EC 6.5.1.2]
ligA (ECNIH4_06705): NAD-dependent DNA ligase LigA [K01972; EC 6.5.1.2]

Name of this pathway: Base excision repair - Enterobacter cloacae ECNIH4
KEGG pathway ecln03410
Class: Genetic Information Processing > Replication and repair
